Purine synthesis in Actinobacillus pleuropneumoniae serovar 1 str 4074
Subsystem of AGORA2 Actinobacillus pleuropneumoniae serovar 1 str 4074, a genome-scale metabolic model of Actinobacillus pleuropneumoniae serovar 1 str 4074, version 2.01. It holds 11 reactions and 12 genes.

1. adenylsuccinate lyase (ADSL1r), EC 4.3.2.2
   N6-(1,2-Dicarboxyethyl)-AMP <=> AMP + Fumarate  (cytosol)
   Genes: (APPSER1_RS04340 or purB [WP_012262977.1]) or (APPSER1_RS04340 or purB [WP_012262977.1])

2. adenylosuccinate lyase (ADSL2r), EC 4.3.2.2
   (S)-2-[5-Amino-1-(5-phospho-D-ribosyl)imidazole-4-carboxamido]succinate <=> 5-Amino-1-(5-Phospho-D-ribosyl)imidazole-4-carboxamide + Fumarate  (cytosol)
   Genes: (APPSER1_RS04340 or purB [WP_012262977.1]) or (purB [WP_012262977.1] or APPSER1_RS04340)

3. Phosphoribosylaminoimidazolecarboxamide Formyltransferase (AICART), EC 2.1.2.3
   10-Formyltetrahydrofolate + 5-Amino-1-(5-Phospho-D-ribosyl)imidazole-4-carboxamide <=> 5-Formamido-1-(5-phospho-D-ribosyl)imidazole-4-carboxamide + 5,6,7,8-Tetrahydrofolate  (cytosol)
   Genes: 228399.5.1069_12.peg

4. IMP Cyclohydrolase (IMPC), EC 2.1.2.3, 3.5.4.10
   H2O + IMP <=> 5-Formamido-1-(5-phospho-D-ribosyl)imidazole-4-carboxamide  (cytosol)
   Genes: 228399.5.1069_12.peg

5. Glutamine Phosphoribosyldiphosphate Amidotransferase (GLUPRT), EC 2.4.2.14
   L-glutamine + H2O + 5-Phospho-alpha-D-ribose 1-diphosphate => L-glutamate + Diphosphate + 5-Phospho-beta-D-ribosylamine  (cytosol)
   Genes: 228399.5.466.peg

6. phosphoribosylglycinamide synthetase (PRAGS), EC 6.3.4.13
   ATP + Glycine + 5-Phospho-beta-D-ribosylamine => ADP + N1-(5-Phospho-D-ribosyl)glycinamide + H+ + phosphate  (cytosol)
   Genes: 228399.5.1298.peg

7. GAR transformylase-T (GART), EC 2.1.2.-
   ATP + Formate + N1-(5-Phospho-D-ribosyl)glycinamide => ADP + N2-Formyl-N1-(5-phospho-D-ribosyl)glycinamide + H+ + phosphate  (cytosol)
   Genes: purT [WP_005597983.1] or APPSER1_RS05970

8. Phosphoribosylformylglycinamidine Synthase (PRFGS), EC 6.3.5.3
   ATP + N2-Formyl-N1-(5-phospho-D-ribosyl)glycinamide + L-glutamine + H2O => ADP + 2-(Formamido)-N1-(5-phospho-D-ribosyl)acetamidine + L-glutamate + H+ + phosphate  (cytosol)
   Genes: 228399.5.1810_5_6.peg or 228399.5.1810_5_6.peg

9. phosphoribosylaminoimidazole synthase (PRAIS), EC 6.3.3.1
   ATP + 2-(Formamido)-N1-(5-phospho-D-ribosyl)acetamidine => ADP + 5-amino-1-(5-phospho-D-ribosyl)imidazole + 2 H+ + phosphate  (cytosol)
   Genes: 228399.5.1217_8.peg

10. Phosphoribosylaminoimidazole carboxylase (AIRC4), EC 4.1.1.21
   5-amino-1-(5-phospho-D-ribosyl)imidazole + ATP + Bicarbonate => 5-amino-1-(5-phospho-D-ribosyl)imidazole-4-carboxylate + ADP + H+ + phosphate  (cytosol)
   Genes: 228399.5.720_22.peg or 228399.5.722_9.peg

11. phosphoribosylaminoimidazolesuccinocarboxamide synthase (PRASCSi), EC 6.3.2.6
   5-amino-1-(5-phospho-D-ribosyl)imidazole-4-carboxylate + L-aspartate + ATP => (S)-2-[5-Amino-1-(5-phospho-D-ribosyl)imidazole-4-carboxamido]succinate + ADP + H+ + phosphate  (cytosol)
   Genes: 228399.5.2154_10.peg

Genes: APPSER1_RS04340, purB, 228399.5.1069_12.peg, 228399.5.720_22.peg, 228399.5.722_9.peg, purT, APPSER1_RS05970, 228399.5.466.peg, 228399.5.1298.peg, 228399.5.1217_8.peg, 228399.5.2154_10.peg, 228399.5.1810_5_6.peg